One subsystem of bsubtilis (hollowjellyfish0405/GEM-Analysis-gapseq-AlphaGEM-Zebrafish), a genome-scale metabolic model of an organism or community that the file does not name: 21 reactions and 1 gene.

- CDPcholine + 1,2-Diacyl-sn-glycerol → H+ + CMP + Lecithin in the cytosol. CDP-choline:1,2-diacyl-sn-glycerol cholinephosphotransferase (EC 2.7.8.2, 2.7.8.16), encoded by sp_O34753_O34753.
- Acyl-CoA + 2-Acyl-sn-glycerol 3-phosphate → H+ + CoA + 1,2-diacyl-sn-glycerol 3-phosphate in the cytosol. Acyl-CoA:2-acyl-sn-glycerol-3-phosphate O-acyltransferase (EC 2.3.1.51), no gene assigned.
- CDPcholine + 1-Alkyl-2-acetyl-sn-glycerol ⇌ H+ + CMP + 2-Acetyl-1-alkyl-sn-glycero-3-phosphocholine in the cytosol. CDP-choline:1-alkyl-2-acetylglycerol cholinephosphotransferase (EC 2.7.8.2, 2.7.8.16), encoded by sp_O34753_O34753.
- 1,2-Diacyl-sn-glycerol + CMP-2-trimethylaminoethylphosphonate ⇌ H+ + CMP + Diacylglyceryl-2-trimethylaminoethylphosphonate in the cytosol. CMP-N-trimethyl-2-aminoethylphosphonate:1,2-diacylglycerol cholinephosphotransferase (EC 2.7.8.2, 2.7.8.16), encoded by sp_O34753_O34753.
- CDPcholine + 1-Alkyl-2-acylglycerol ⇌ H+ + CMP + 1-Radyl-2-acyl-sn-glycero-3-phosphocholine in the cytosol. rxn07266 (EC 2.7.8.2, 2.7.8.16), encoded by sp_O34753_O34753.
- H+ + Dodecanoyl-ACP + 1-dodecanoyl-sn-glycerol 3-phosphate → ACP + 1,2-didodecanoyl-sn-glycerol 3-phosphate in the cytosol. 1-tetradecanoyl-sn-glycerol 3-phosphate O-acyltransferase (n-C12:0) (EC 2.3.1.51), no gene assigned.
- H+ + Myristoyl-ACP + 1-tetradecanoyl-sn-glycerol 3-phosphate ⇌ ACP + 1,2-ditetradecanoyl-sn-glycerol 3-phosphate in the cytosol. 1-tetradecanoyl-sn-glycerol 3-phosphate O-acyltransferase (n-C14:0) (EC 2.3.1.51), no gene assigned.
- Tetradecenoyl-ACP + 1-tetradec-7-enoyl-sn-glycerol 3-phosphate → ACP + 1,2-ditetradec-7-enoyl-sn-glycerol 3-phosphate in the cytosol. 1-tetradec-7-enoyl-sn-glycerol 3-phosphate O-acyltransferase (n-C14:1) (EC 2.3.1.51), no gene assigned.
- Palmitoyl-ACP + 1-hexadecanoyl-sn-glycerol 3-phosphate → ACP + 1,2-dihexadecanoyl-sn-glycerol 3-phosphate in the cytosol. 1-hexadecanoyl-sn-glycerol 3-phosphate O-acyltransferase (n-C16:0) (EC 2.3.1.51), no gene assigned.
- Hexadecenoyl-ACP + 1-hexadec-9-enoyl-sn-glycerol 3-phosphate → ACP + 1,2-dihexadec-9-enoyl-sn-glycerol 3-phosphate in the cytosol. 1-hexadec-7-enoyl-sn-glycerol 3-phosphate O-acyltransferase (n-C16:1) (EC 2.3.1.51), no gene assigned.
- H+ + Octadecanoyl-ACP + 1-octadecanoyl-sn-glycerol 3-phosphate → ACP + 1,2-dioctadecanoyl-sn-glycerol 3-phosphate in the cytosol. 1-octadecanoyl-sn-glycerol 3-phosphate O-acyltransferase (n-C18:0) (EC 2.3.1.51), no gene assigned.
- Octadecenoyl-ACP + 1-octadec-11-enoyl-sn-glycerol 3-phosphate → ACP + 1,2-dioctadec-11-enoyl-sn-glycerol 3-phosphate in the cytosol. 1-octadec-7-enoyl-sn-glycerol 3-phosphate O-acyltransferase (n-C18:1) (EC 2.3.1.51), no gene assigned.
- Palmitoyl-CoA + 1-hexadecanoyl-sn-glycerol 3-phosphate → CoA + 1,2-dihexadecanoyl-sn-glycerol 3-phosphate in the cytosol. palmitoyl-1-acylglycerol-3-phosphate O-acyltransferase (EC 2.3.1.51), no gene assigned.
- H+ + Myristoyl-CoA + 1-tetradecanoyl-sn-glycerol 3-phosphate → CoA + 1,2-ditetradecanoyl-sn-glycerol 3-phosphate in the cytosol. myristoyl-1-acylglycerol-3-phosphate O-acyltransferase (EC 2.3.1.51), no gene assigned.
- H+ + strcoa + 1-octadecanoyl-sn-glycerol 3-phosphate → CoA + 1,2-dioctadecanoyl-sn-glycerol 3-phosphate in the cytosol. stearoyl-1-acylglycerol-3-phosphate O-acyltransferase (EC 2.3.1.51), no gene assigned.
- fa11coa + 1-isoheptadecanoyl-sn-glycerol 3-phosphate → H+ + CoA + 1,2-diisoheptadecanoyl-sn-glycerol 3-phosphate in the cytosol. isoheptadecanoyl-1-acylglycerol-3-phosphate O-acyltransferase (EC 2.3.1.51), no gene assigned.
- fa12coa + 1-anteisoheptadecanoyl-sn-glycerol 3-phosphate → H+ + CoA + 1,2-dianteisoheptadecanoyl-sn-glycerol 3-phosphate in the cytosol. anteisoheptadecanoyl-1-acylglycerol-3-phosphate O-acyltransferase (EC 2.3.1.51), no gene assigned.
- fa1coa + 1-isotetradecanoyl-sn-glycerol 3-phosphate → H+ + CoA + 1,2-diisotetradecanoyl-sn-glycerol 3-phosphate in the cytosol. isotetradecanoyl-1-acylglycerol-3-phosphate O-acyltransferase (EC 2.3.1.51), no gene assigned.
- fa3coa + 1-isopentadecanoyl-sn-glycerol 3-phosphate → H+ + CoA + 1,2-diisopentadecanoyl-sn-glycerol 3-phosphate in the cytosol. isopentadecanoyl-1-acylglycerol-3-phosphate O-acyltransferase (EC 2.3.1.51), no gene assigned.
- fa4coa + 1-anteisopentadecanoyl-sn-glycerol 3-phosphate → H+ + CoA + 1,2-dianteisopentadecanoyl-sn-glycerol 3-phosphate in the cytosol. anteisopentadecanoyl-1-acylglycerol-3-phosphate O-acyltransferase (EC 2.3.1.51), no gene assigned.
- fa6coa + 1-isohexadecanoyl-sn-glycerol 3-phosphate → H+ + CoA + 1,2-diisohexadecanoyl-sn-glycerol 3-phosphate in the cytosol. isohexadecanoyl-1-acylglycerol-3-phosphate O-acyltransferase (EC 2.3.1.51), no gene assigned.

Subsystem: palmitoyl ethanolamide biosynthesis